Degradation of aromatic compounds - Gimesia benthica
KEGG pathway gim01220
Organism: Gimesia benthica (Prokaryotes > Bacteria > Planctomycetota > Gimesia)
The steps and any description are KEGG's general ones. This genome's genes are matched to them by orthology.
Class: Pathway map

Reactions
- trans-Cinnamate => cis-3-(3-Carboxyethenyl)-3,5-cyclohexadiene-1,2-diol. trans-Cinnamate + Oxygen + NADH + H+ <=> cis-3-(3-Carboxyethenyl)-3,5-cyclohexadiene-1,2-diol + NAD+ (R06783, EC 1.14.12.19). Catalysed by 3-phenylpropionate/trans-cinnamate dioxygenase ferredoxin component: F1728_08880.
- 3,4-Dihydroxybenzoate => 3-Carboxy-cis,cis-muconate. 3,4-Dihydroxybenzoate + Oxygen <=> 3-Carboxy-cis,cis-muconate (R01631, EC 1.13.11.3). Catalysed by protocatechuate 3,4-dioxygenase, beta subunit: F1728_23810.
- Phenol => 4-Hydroxybenzoate. 4-Hydroxybenzoate <=> Phenol + CO2 (R01238, EC 4.1.1.61). Catalysed by flavin prenyltransferase: F1728_09495.
- epsilon-Caprolactone => 6-Hydroxyhexanoic acid. epsilon-Caprolactone + H2O <=> 6-Hydroxyhexanoic acid (R03751, EC 3.1.1.17). Catalysed by gluconolactonase: F1728_09355, F1728_12480, F1728_12915, F1728_22610, F1728_26430.
- Phenylpropanoate => cis-3-(Carboxy-ethyl)-3,5-cyclo-hexadiene-1,2-diol. Phenylpropanoate + Oxygen + NADH + H+ <=> cis-3-(Carboxy-ethyl)-3,5-cyclo-hexadiene-1,2-diol + NAD+ (R06782, EC 1.14.12.19). Catalysed by 3-phenylpropionate/trans-cinnamate dioxygenase ferredoxin component: F1728_08880.
